Cholesterol metabolism in Escherichia coli KTE118
Subsystem of AGORA2 Escherichia coli KTE118, a genome-scale metabolic model of Escherichia coli KTE118, version 2.01. It holds 5 reactions and 6 genes.

reaction | equation | compartment | EC | gene rule | PMID
DMATT: Dimethylallyltranstransferase | Dimethylallyl diphosphate + Isopentenyl diphosphate => Geranyl diphosphate + Diphosphate | cytosol | 2.5.1.1 | (WP_000347226.1 or A1Y5_RS17555) and unknown genes and A1Y5_RS03360 | -
GRTT: Geranyltranstransferase | Geranyl diphosphate + Isopentenyl diphosphate => Farnesyl diphosphate + Diphosphate | cytosol | 2.5.1.10 | ((WP_000347226.1 or A1Y5_RS17555) and unknown gene and A1Y5_RS03360 and unknown gene) or (A1Y5_RS17555 or WP_000347226.1) | -
FRTT: Farnesyltranstransferase | Farnesyl diphosphate + Isopentenyl diphosphate => 2-trans,6-trans,10-trans-geranylgeranyl diphosphate(3-) + Diphosphate | cytosol | 2.5.1.29 | A1Y5_RS03360 | -
FT: Farnesyltranstransferase (Trans, Trans, Cis-Geranylgeranyl Diphosphate-Generating) | Farnesyl diphosphate + Isopentenyl diphosphate => Diphosphate + trans,trans,cis-Geranylgeranyl diphosphate | cytosol | 2.5.1.- | A1Y5_RS18635 | -
SQLE: Squalene epoxidase (nad[c]) | H+ + NADH + O2 + squalene => (S)-2,3-epoxysqualene + H2O + NAD+ | cytosol | - | WP_001350654.1 or WP_001350871.1 | -